SRR9222076.asm1 (Gibbons-Lab/2021_microbiome_course_data): Transport, Outer Membrane
Organism: an organism or community that the file does not name
24 reactions and 2 genes.
The model file names no subsystems; reactions are grouped by the subsystem or pathway that their identifiers have in BiGG, VMH, KEGG or MetaCyc, so a group may be only a fragment of its pathway.

reaction | equation | compartment | EC | gene rule | PMID
14GLUCANtexi: 1,4-alpha-D-glucan transport via diffusion (extracellular to periplasm) irreversible | 1,4-alpha-D-glucan [extracellular space] => 1,4-alpha-D-glucan [periplasm] | several | 2.4.1.161 | - | -
3MBtex: 3-methylbutanoic acid transport via diffusion (extracellular to periplasm) | 3-Methylbutanoic acid [extracellular space] <=> 3-Methylbutanoic acid [periplasm] | several | - | - | -
4OXPTNtex: 4 Oxopentanoate transport via diffusion | 4 Oxopentanoate [extracellular space] <=> 4 Oxopentanoate [periplasm] | several | - | - | -
APCtex: Ampicilin transport  extracellular | Ampicillin [extracellular space] <=> Ampicillin [periplasm] | several | - | - | -
BLAMDtex: Beta Alaninamide transport via diffusion  extracellular to periplasm | Beta Alaninamide [extracellular space] <=> Beta Alaninamide [periplasm] | several | - | - | -
BZALCtex: Benzyl alcohol transport via diffusion (extraorganism to periplasm) | Benzyl alcohol [periplasm] <=> Benzyl alcohol [extracellular space] | several | - | - | -
CARNtex: L Carnosine transport via diffusion  extracellular to periplasm | L-Carnosine [extracellular space] <=> L-Carnosine [periplasm] | several | - | - | -
CMtpp: Chloramphenicol transport via TolC system | Chloramphenicol [periplasm] + H+ [periplasm] => Chloramphenicol [extracellular space] + H+ [cytosol] | several | - | k141_103_54 or k141_113_38 | -
FE3DCITtonex: Ferric-dicitrate transport via ton system (extracellular) | Fe(III)dicitrate [extracellular space] + H+ [periplasm] => Fe(III)dicitrate [periplasm] + H+ [cytosol] | several | - | - | -
FEENTERtonex: Fe-enterobactin transport via ton system (extracellular) | Fe-enterobactin [extracellular space] + H+ [periplasm] => Fe-enterobactin [periplasm] + H+ [cytosol] | several | - | - | -
GLYGLYtex: L Glycinylglycine transport via diffusion  extracellular to periplasm | Glycylglycine [extracellular space] <=> Glycylglycine [periplasm] | several | - | - | -
HCO3tex: Bicarbonate transport via diffusion (extracellular to periplasm) | Bicarbonate [extracellular space] <=> Bicarbonate [periplasm] | several | - | - | -
IND3ACtex: Indole 3 acetate transport  exterior | Indole 3 acetate [periplasm] <=> Indole 3 acetate [extracellular space] | several | - | - | -
MALTHXtexi: Maltohexaose transport via diffusion (extracellular to periplasm) irreversible | Maltohexaose [extracellular space] => Maltohexaose [periplasm] | several | - | - | -
MALTtexi: MaltoseMaltotriose transport via diffusion (extracellular to periplasm) irreversible | Maltose [extracellular space] => Maltose [periplasm] | several | - | - | -
M_Xylt1: M xylene  outer membrane porin transport | M-Xylene [extracellular space] <=> M-Xylene [periplasm] | several | - | - | -
P_Xylt1: P xylene  outer membrane porin transport | P-methyltoluene [extracellular space] <=> P-methyltoluene [periplasm] | several | - | - | -
RHA101tex: R 3 Hydroxy acid transport diffusion C101  extracellular to periplasm | 3 Hydroxy 4Z decenic acid [periplasm] <=> 3 Hydroxy 4Z decenic acid [extracellular space] | several | - | - | -
SALCHS4FEtonex: Salmochelin S4 Fe III transport via ton system extracellular | H+ [periplasm] + Salmochelin-S4-Fe-III [extracellular space] => H+ [cytosol] + Salmochelin-S4-Fe-III [periplasm] | several | - | - | -
TNTtex: Trinitrotoluene transport via diffusion  extracellular to periplasm  irreversible | 2 4 6 Trinitrotoluene [extracellular space] => 2 4 6 Trinitrotoluene [periplasm] | several | - | - | -
TOLtex: Toluene  outer membrane porin transport | Toluene [extracellular space] <=> Toluene [periplasm] | several | - | - | -
TTRCYCtpp: Tetracycline transport via TolC system | H+ [periplasm] + Tetracycline [periplasm] => H+ [cytosol] + Tetracycline [extracellular space] | several | - | k141_103_54 or k141_113_38 | -
NOVBCNtex: Novobiocin transport via diffusion (extracellular to periplasm) | Novobiocin [extracellular space] <=> Novobiocin [periplasm] | several | - | none (spontaneous) | -
NOVBCNtpp: Novobiocin transport via TolC system | H+ [periplasm] + Novobiocin [periplasm] => H+ [cytosol] + Novobiocin [extracellular space] | several | - | k141_103_54 | -